Transport, periplasmatic in Escherichia coli DEC10C (part 5 of 5)
Subsystem of AGORA2 Escherichia coli DEC10C, a genome-scale metabolic model of Escherichia coli DEC10C, version 2.01. It holds 1137 reactions.

920. Glucuronate transport in via proton symport SKF 96990 Glucuronide, periplasmatic
   H+ [periplasm] + SKF 96990 Glucuronide [periplasm] -> H+ [cytosol] + SKF 96990 Glucuronide [cytosol]

921. beta-glucuronidase reaction product export SKF 96990, periplasmatic
   SKF 96990 [cytosol] -> SKF 96990 [periplasm]

922. SKF 96990 diffusion extracellular to periplasm
   SKF 96990 [extracellular space] <-> SKF 96990 [periplasm]

923. SKF 89124 Glucuronide diffusion extracellular to periplasm
   SKF 89124 Glucuronide [extracellular space] <-> SKF 89124 Glucuronide [periplasm]

924. Glucuronate transport in via proton symport SKF 89124 Glucuronide, periplasmatic
   H+ [periplasm] + SKF 89124 Glucuronide [periplasm] -> H+ [cytosol] + SKF 89124 Glucuronide [cytosol]

925. beta-glucuronidase reaction product export Hydroxy Ropinirole, periplasmatic
   Hydroxy Ropinirole [cytosol] -> Hydroxy Ropinirole [periplasm]

926. Hydroxy Ropinirole diffusion extracellular to periplasm
   Hydroxy Ropinirole [extracellular space] <-> Hydroxy Ropinirole [periplasm]

927. rosuvastatin-glucuronide diffusion extracellular to periplasm
   rosuvastatin-glucuronide [extracellular space] <-> rosuvastatin-glucuronide [periplasm]

928. Glucuronate transport in via proton symport rosuvastatin-glucuronide, periplasmatic
   H+ [periplasm] + rosuvastatin-glucuronide [periplasm] -> H+ [cytosol] + rosuvastatin-glucuronide [cytosol]

929. beta-glucuronidase reaction product export rosuvastatin, periplasmatic
   rosuvastatin [cytosol] -> rosuvastatin [periplasm]

930. rosuvastatin diffusion extracellular to periplasm
   rosuvastatin [extracellular space] <-> rosuvastatin [periplasm]

931. R-6-Hydroxywarfarin Glucuronate diffusion extracellular to periplasm
   R-6-Hydroxywarfarin Glucuronate [extracellular space] <-> R-6-Hydroxywarfarin Glucuronate [periplasm]

932. Glucuronate transport in via proton symport R-6-Hydroxywarfarin Glucuronate, periplasmatic
   R-6-Hydroxywarfarin Glucuronate [periplasm] + H+ [periplasm] -> R-6-Hydroxywarfarin Glucuronate [cytosol] + H+ [cytosol]

933. beta-glucuronidase reaction product export R-6-Hydroxywarfarin, periplasmatic
   R-6-Hydroxywarfarin [cytosol] -> R-6-Hydroxywarfarin [periplasm]

934. R-6-Hydroxywarfarin diffusion extracellular to periplasm
   R-6-Hydroxywarfarin [extracellular space] <-> R-6-Hydroxywarfarin [periplasm]

935. R-7-Hydroxy Warfarin Glucuronate diffusion extracellular to periplasm
   R-7-Hydroxy Warfarin Glucuronate [extracellular space] <-> R-7-Hydroxy Warfarin Glucuronate [periplasm]

936. Glucuronate transport in via proton symport R-7-Hydroxy Warfarin Glucuronate, periplasmatic
   R-7-Hydroxy Warfarin Glucuronate [periplasm] + H+ [periplasm] -> R-7-Hydroxy Warfarin Glucuronate [cytosol] + H+ [cytosol]

937. beta-glucuronidase reaction product export R-7-Hydroxywarfarin, periplasmatic
   R-7-Hydroxywarfarin [cytosol] -> R-7-Hydroxywarfarin [periplasm]

938. R-7-Hydroxywarfarin diffusion extracellular to periplasm
   R-7-Hydroxywarfarin [extracellular space] <-> R-7-Hydroxywarfarin [periplasm]

939. R-8-Hydroxywarfarin Glucuronate diffusion extracellular to periplasm
   R-8-Hydroxywarfarin Glucuronate [extracellular space] <-> R-8-Hydroxywarfarin Glucuronate [periplasm]

940. Glucuronate transport in via proton symport R-8-Hydroxywarfarin Glucuronate, periplasmatic
   R-8-Hydroxywarfarin Glucuronate [periplasm] + H+ [periplasm] -> R-8-Hydroxywarfarin Glucuronate [cytosol] + H+ [cytosol]

941. beta-glucuronidase reaction product export R-8-Hydroxywarfarin, periplasmatic
   R-8-Hydroxywarfarin [cytosol] -> R-8-Hydroxywarfarin [periplasm]

942. R-8-Hydroxywarfarin diffusion extracellular to periplasm
   R-8-Hydroxywarfarin [extracellular space] <-> R-8-Hydroxywarfarin [periplasm]

943. Salicin diffusion extracellular to periplasm
   Salicin [extracellular space] <-> Salicin [periplasm]

944. salicin transport via PEP:Pyr PTS, periplasmatic
   Phosphoenolpyruvate [cytosol] + Salicin [periplasm] -> Pyruvate [cytosol] + Salicin 6-phosphate [cytosol]

945. D-glucitol diffusion extracellular to periplasm
   D-glucitol [extracellular space] <-> D-glucitol [periplasm]

946. D sorbitol transport via PEPPyr PTS, periplasmatic
   Phosphoenolpyruvate [cytosol] + D-glucitol [periplasm] -> Pyruvate [cytosol] + D-Sorbitol 6-phosphate [cytosol]

947. beta-glucuronidase reaction product export Sb-611855 (Intermediate Of M3), periplasmatic
   Sb-611855 (Intermediate Of M3) [cytosol] -> Sb-611855 (Intermediate Of M3) [periplasm]

948. Sb-611855 (Intermediate Of M3) diffusion extracellular to periplasm
   Sb-611855 (Intermediate Of M3) [extracellular space] <-> Sb-611855 (Intermediate Of M3) [periplasm]

949. beta-glucuronidase reaction product export Sb_Y (Intermediate Of M4), periplasmatic
   Sb_Y (Intermediate Of M4) [cytosol] -> Sb_Y (Intermediate Of M4) [periplasm]

950. Sb_Y (Intermediate Of M4) diffusion extracellular to periplasm
   Sb_Y (Intermediate Of M4) [extracellular space] <-> Sb_Y (Intermediate Of M4) [periplasm]

951. SCH 488128 diffusion extracellular to periplasm
   SCH 488128 [extracellular space] <-> SCH 488128 [periplasm]

952. Glucuronate transport in via proton symport SCH 488128, periplasmatic
   H+ [periplasm] + SCH 488128 [periplasm] -> H+ [cytosol] + SCH 488128 [cytosol]

953. SCH 57871 Glucuronide diffusion extracellular to periplasm
   SCH 57871 Glucuronide [extracellular space] <-> SCH 57871 Glucuronide [periplasm]

954. Glucuronate transport in via proton symport SCH 57871 Glucuronide, periplasmatic
   H+ [periplasm] + SCH 57871 Glucuronide [periplasm] -> H+ [cytosol] + SCH 57871 Glucuronide [cytosol]

955. beta-glucuronidase reaction product export SCH 57871, periplasmatic
   SCH 57871 [cytosol] -> SCH 57871 [periplasm]

956. SCH 57871 diffusion extracellular to periplasm
   SCH 57871 [extracellular space] <-> SCH 57871 [periplasm]

957. selenite diffusion extracellular to periplasm
   selenite [extracellular space] <-> selenite [periplasm]

958. selenate diffusion extracellular to periplasm
   selenate [extracellular space] <-> selenate [periplasm]

959. D-serine diffusion extracellular to periplasm
   D-serine [extracellular space] <-> D-serine [periplasm]

960. d_Serine transport via proton symport, periplasmatic
   H+ [periplasm] + D-serine [periplasm] <-> H+ [cytosol] + D-serine [cytosol]

961. L-serine diffusion extracellular to periplasm
   L-serine [extracellular space] <-> L-serine [periplasm]

962. Major Facilitator (Mfs) Tcdb:2.A.18.8.1, periplasmatic
   H+ [periplasm] + L-serine [periplasm] -> H+ [cytosol] + L-serine [cytosol]

963. Major Facilitator (Mfs) Tcdb:2.A.1.44.1, periplasmatic
   L-serine [periplasm] <-> L-serine [cytosol]

964. Nw 1689 Acyl Glucuronide diffusion extracellular to periplasm
   Nw 1689 Acyl Glucuronide [extracellular space] <-> Nw 1689 Acyl Glucuronide [periplasm]

965. Glucuronate transport in via proton symport Nw 1689 Acyl Glucuronide, periplasmatic
   H+ [periplasm] + Nw 1689 Acyl Glucuronide [periplasm] -> H+ [cytosol] + Nw 1689 Acyl Glucuronide [cytosol]

966. beta-glucuronidase reaction product export Nw 1689 (N-Dealkylated Safinamide), periplasmatic
   Nw 1689 (N-Dealkylated Safinamide) [cytosol] -> Nw 1689 (N-Dealkylated Safinamide) [periplasm]

967. Nw 1689 (N-Dealkylated Safinamide) diffusion extracellular to periplasm
   Nw 1689 (N-Dealkylated Safinamide) [extracellular space] <-> Nw 1689 (N-Dealkylated Safinamide) [periplasm]

968. Sulfathiazole Glucuronide diffusion extracellular to periplasm
   Sulfathiazole Glucuronide [extracellular space] <-> Sulfathiazole Glucuronide [periplasm]

969. Glucuronate transport in via proton symport Sulfathiazole Glucuronide, periplasmatic
   H+ [periplasm] + Sulfathiazole Glucuronide [periplasm] -> H+ [cytosol] + Sulfathiazole Glucuronide [cytosol]

970. beta-glucuronidase reaction product export Sulfathiazole, periplasmatic
   Sulfathiazole [cytosol] -> Sulfathiazole [periplasm]

971. Sulfathiazole diffusion extracellular to periplasm
   Sulfathiazole [extracellular space] <-> Sulfathiazole [periplasm]

972. Siroheme diffusion extracellular to periplasm
   Siroheme [extracellular space] <-> Siroheme [periplasm]

973. Siroheme transport via ABC system, periplasmatic
   ATP [cytosol] + H2O [cytosol] + Siroheme [periplasm] -> ADP [cytosol] + H+ [cytosol] + phosphate [cytosol] + Siroheme [cytosol]

974. simvastatin-acyl-glucuronide diffusion extracellular to periplasm
   simvastatin-acyl-glucuronide [extracellular space] <-> simvastatin-acyl-glucuronide [periplasm]

975. Glucuronate transport in via proton symport simvastatin-acyl-glucuronide, periplasmatic
   H+ [periplasm] + simvastatin-acyl-glucuronide [periplasm] -> H+ [cytosol] + simvastatin-acyl-glucuronide [cytosol]

976. 2-Sulfamoylacetylphenol Glucuronide diffusion extracellular to periplasm
   2-Sulfamoylacetylphenol Glucuronide [extracellular space] <-> 2-Sulfamoylacetylphenol Glucuronide [periplasm]

977. Glucuronate transport in via proton symport 2-Sulfamoylacetylphenol Glucuronide, periplasmatic
   H+ [periplasm] + 2-Sulfamoylacetylphenol Glucuronide [periplasm] -> H+ [cytosol] + 2-Sulfamoylacetylphenol Glucuronide [cytosol]

978. beta-glucuronidase reaction product export 2-Sulfamoylacetylphenol, periplasmatic
   2-Sulfamoylacetylphenol [cytosol] -> 2-Sulfamoylacetylphenol [periplasm]

979. 2-Sulfamoylacetylphenol diffusion extracellular to periplasm
   2-Sulfamoylacetylphenol [extracellular space] <-> 2-Sulfamoylacetylphenol [periplasm]

980. beta-glucuronidase reaction product export simvastatin dihydroxy acid form, periplasmatic
   simvastatin dihydroxy acid form [cytosol] -> simvastatin dihydroxy acid form [periplasm]

981. simvastatin dihydroxy acid form diffusion extracellular to periplasm
   simvastatin dihydroxy acid form [extracellular space] <-> simvastatin dihydroxy acid form [periplasm]

982. SN38 glucuronide diffusion extracellular to periplasm
   SN38 glucuronide [extracellular space] <-> SN38 glucuronide [periplasm]

983. Glucuronate transport in via proton symport SN38 glucuronide, periplasmatic
   H+ [periplasm] + SN38 glucuronide [periplasm] -> H+ [cytosol] + SN38 glucuronide [cytosol]

984. beta-glucuronidase reaction product export SN-38 (active metabolite of irinotecan), periplasmatic
   SN-38 [cytosol] -> SN-38 [periplasm]

985. SN-38 diffusion extracellular to periplasm
   SN-38 [extracellular space] <-> SN-38 [periplasm]

986. sulfate diffusion extracellular to periplasm
   sulfate [extracellular space] <-> sulfate [periplasm]

987. sulfate transport in via proton symport, periplasmatic
   H+ [periplasm] + sulfate [periplasm] <-> H+ [cytosol] + sulfate [cytosol]

988. sulfate transport via ABC system, periplasmatic, EC 3.6.3.25
   ATP [cytosol] + H2O [cytosol] + sulfate [periplasm] -> ADP [cytosol] + H+ [cytosol] + phosphate [cytosol] + sulfate [cytosol]

989. Spermidine diffusion extracellular to periplasm
   Spermidine [extracellular space] <-> Spermidine [periplasm]

990. spermidine transport via ABC system, periplasmatic, EC 3.6.3.31
   ATP [cytosol] + H2O [cytosol] + Spermidine [periplasm] -> ADP [cytosol] + H+ [cytosol] + phosphate [cytosol] + Spermidine [cytosol]

991. Sulfinpyrazone Glucuronide diffusion extracellular to periplasm
   Sulfinpyrazone Glucuronide [extracellular space] <-> Sulfinpyrazone Glucuronide [periplasm]

992. Glucuronate transport in via proton symport Sulfinpyrazone Glucuronide, periplasmatic
   H+ [periplasm] + Sulfinpyrazone Glucuronide [periplasm] -> H+ [cytosol] + Sulfinpyrazone Glucuronide [cytosol]

993. Sulfinpyrazone Sulfone Glucuronide diffusion extracellular to periplasm
   Sulfinpyrazone Sulfone Glucuronide [extracellular space] <-> Sulfinpyrazone Sulfone Glucuronide [periplasm]

994. Glucuronate transport in via proton symport Sulfinpyrazone Sulfone Glucuronide, periplasmatic
   H+ [periplasm] + Sulfinpyrazone Sulfone Glucuronide [periplasm] -> H+ [cytosol] + Sulfinpyrazone Sulfone Glucuronide [cytosol]

995. beta-glucuronidase reaction product export Sulfinpyrazone Sulfone, periplasmatic
   Sulfinpyrazone Sulfone [cytosol] -> Sulfinpyrazone Sulfone [periplasm]

996. Sulfinpyrazone Sulfone diffusion extracellular to periplasm
   Sulfinpyrazone Sulfone [extracellular space] <-> Sulfinpyrazone Sulfone [periplasm]

997. beta-glucuronidase reaction product export Sulfinpyrazone, periplasmatic
   Sulfinpyrazone [cytosol] -> Sulfinpyrazone [periplasm]

998. Sulfinpyrazone diffusion extracellular to periplasm
   Sulfinpyrazone [extracellular space] <-> Sulfinpyrazone [periplasm]

999. Sitagliptin M3 (Ether Glucuronide Conjugate Of A Hydroxylated Derivative) diffusion extracellular to periplasm
   Sitagliptin M3 (Ether Glucuronide Conjugate Of A Hydroxylated Derivative) [extracellular space] <-> Sitagliptin M3 (Ether Glucuronide Conjugate Of A Hydroxylated Derivative) [periplasm]

1000. Glucuronate transport in via proton symport Sitagliptin M3 (Ether Glucuronide Conjugate Of A Hydroxylated Derivative), periplasm... <Preview truncated at 128 characters>
   H+ [periplasm] + Sitagliptin M3 (Ether Glucuronide Conjugate Of A Hydroxylated Derivative) [periplasm] -> H+ [cytosol] + Sitagliptin M3 (Ether Glucuronide Conjugate Of A Hydroxylated Derivative) [cytosol]

1001. Sitagliptin M4 (N-Carbomyl Glucuronide Conjugate) diffusion extracellular to periplasm
   Sitagliptin M4 (N-Carbomyl Glucuronide Conjugate) [extracellular space] <-> Sitagliptin M4 (N-Carbomyl Glucuronide Conjugate) [periplasm]

1002. Glucuronate transport in via proton symport Sitagliptin M4 (N-Carbomyl Glucuronide Conjugate), periplasmatic
   H+ [periplasm] + Sitagliptin M4 (N-Carbomyl Glucuronide Conjugate) [periplasm] -> H+ [cytosol] + Sitagliptin M4 (N-Carbomyl Glucuronide Conjugate) [cytosol]

1003. beta-glucuronidase reaction product export Sitagliptin, periplasmatic
   Sitagliptin [cytosol] -> Sitagliptin [periplasm]

1004. Sitagliptin diffusion extracellular to periplasm
   Sitagliptin [extracellular space] <-> Sitagliptin [periplasm]

1005. Stachyose diffusion extracellular to periplasm
   Stachyose [extracellular space] <-> Stachyose [periplasm]

1006. stachyose transport via ABC system (import), periplasmatic
   ATP [cytosol] + H2O [cytosol] + Stachyose [periplasm] -> ADP [cytosol] + H+ [cytosol] + phosphate [cytosol] + Stachyose [cytosol]

1007. Sucrose diffusion extracellular to periplasm
   Sucrose [extracellular space] <-> Sucrose [periplasm]

1008. sucrose transport via PEP:Pyr PTS, periplasmatic
   Phosphoenolpyruvate [cytosol] + Sucrose [periplasm] -> Pyruvate [cytosol] + Sucrose 6-phosphate [cytosol]

1009. sulfoacetate diffusion extracellular to periplasm
   sulfoacetate [extracellular space] <-> sulfoacetate [periplasm]

1010. sulfoacetate transport via ABC system, periplasmatic
   ATP [cytosol] + H2O [cytosol] + sulfoacetate [periplasm] -> ADP [cytosol] + H+ [cytosol] + phosphate [cytosol] + sulfoacetate [cytosol]

1011. S-4-Hydroxywarfarin Glucuronate diffusion extracellular to periplasm
   S-4-Hydroxywarfarin Glucuronate [extracellular space] <-> S-4-Hydroxywarfarin Glucuronate [periplasm]

1012. Glucuronate transport in via proton symport S-4-Hydroxywarfarin Glucuronate, periplasmatic
   S-4-Hydroxywarfarin Glucuronate [periplasm] + H+ [periplasm] -> S-4-Hydroxywarfarin Glucuronate [cytosol] + H+ [cytosol]

1013. beta-glucuronidase reaction product export S-4-Hydroxywarfarin, periplasmatic
   S-4-Hydroxywarfarin [cytosol] -> S-4-Hydroxywarfarin [periplasm]

1014. S-4-Hydroxywarfarin diffusion extracellular to periplasm
   S-4-Hydroxywarfarin [extracellular space] <-> S-4-Hydroxywarfarin [periplasm]

1015. S-6-Hydroxywarfarin Glucuronate diffusion extracellular to periplasm
   S-6-Hydroxywarfarin Glucuronate [extracellular space] <-> S-6-Hydroxywarfarin Glucuronate [periplasm]

1016. Glucuronate transport in via proton symport S-6-Hydroxywarfarin Glucuronate, periplasmatic
   S-6-Hydroxywarfarin Glucuronate [periplasm] + H+ [periplasm] -> S-6-Hydroxywarfarin Glucuronate [cytosol] + H+ [cytosol]

1017. beta-glucuronidase reaction product export S-6-Hydroxywarfarin, periplasmatic
   S-6-Hydroxywarfarin [cytosol] -> S-6-Hydroxywarfarin [periplasm]

1018. S-6-Hydroxywarfarin diffusion extracellular to periplasm
   S-6-Hydroxywarfarin [extracellular space] <-> S-6-Hydroxywarfarin [periplasm]

1019. D-Tagaturonate diffusion extracellular to periplasm
   D-Tagaturonate [extracellular space] <-> D-Tagaturonate [periplasm]

1020. D-Tagaturonate transport via ABC system, periplasmatic
   ATP [cytosol] + H2O [cytosol] + D-Tagaturonate [periplasm] -> ADP [cytosol] + H+ [cytosol] + phosphate [cytosol] + D-Tagaturonate [cytosol]

1021. N-(2-Methyl-3-Chlorophenyl)-Anthranilic Acid diffusion extracellular to periplasm
   N-(2-Methyl-3-Chlorophenyl)-Anthranilic Acid [extracellular space] <-> N-(2-Methyl-3-Chlorophenyl)-Anthranilic Acid [periplasm]

1022. Glucuronate transport in via proton symport N-(2-Methyl-3-Chlorophenyl)-Anthranilic Acid, periplasmatic
   H+ [periplasm] + N-(2-Methyl-3-Chlorophenyl)-Anthranilic Acid [periplasm] -> H+ [cytosol] + N-(2-Methyl-3-Chlorophenyl)-Anthranilic Acid [cytosol]

1023. Taurine diffusion extracellular to periplasm
   Taurine [extracellular space] <-> Taurine [periplasm]

1024. taurine transport via ABC system, periplasmatic, EC 3.6.3.36
   ATP [cytosol] + H2O [cytosol] + Taurine [periplasm] -> ADP [cytosol] + H+ [cytosol] + phosphate [cytosol] + Taurine [cytosol]

1025. Taurocholate diffusion extracellular to periplasm
   taurocholate [extracellular space] <-> taurocholate [periplasm]

1026. taurochenodeoxycholate diffusion extracellular to periplasm
   taurochenodeoxycholate [extracellular space] <-> taurochenodeoxycholate [periplasm]

1027. Taurodeoxycholic acid diffusion extracellular to periplasm
   Taurodeoxycholic acid [extracellular space] <-> Taurodeoxycholic acid [periplasm]

1028. Troglitazone Glucuronide diffusion extracellular to periplasm
   Troglitazone Glucuronide [extracellular space] <-> Troglitazone Glucuronide [periplasm]

1029. Glucuronate transport in via proton symport Troglitazone Glucuronide, periplasmatic
   H+ [periplasm] + Troglitazone Glucuronide [periplasm] -> H+ [cytosol] + Troglitazone Glucuronide [cytosol]

1030. beta-glucuronidase reaction product export Troglitazone, periplasmatic
   Troglitazone [cytosol] -> Troglitazone [periplasm]

1031. Troglitazone diffusion extracellular to periplasm
   Troglitazone [extracellular space] <-> Troglitazone [periplasm]

1032. Tetrahydrofolate secretion, periplasmatic
   5,6,7,8-Tetrahydrofolate [cytosol] -> 5,6,7,8-Tetrahydrofolate [periplasm]

1033. 5,6,7,8-Tetrahydrofolate diffusion extracellular to periplasm
   5,6,7,8-Tetrahydrofolate [extracellular space] <-> 5,6,7,8-Tetrahydrofolate [periplasm]

1034. Thiamin diffusion extracellular to periplasm
   Thiamin [extracellular space] <-> Thiamin [periplasm]

1035. thiamine transport via ABC system, periplasmatic
   ATP [cytosol] + H2O [cytosol] + Thiamin [periplasm] -> ADP [cytosol] + H+ [cytosol] + phosphate [cytosol] + Thiamin [cytosol]

1036. Thiamine export via diffusion, periplasmatic
   Thiamin [cytosol] -> Thiamin [periplasm]

1037. L-threonine diffusion extracellular to periplasm
   L-threonine [extracellular space] <-> L-threonine [periplasm]

1038. L-threonine reversible transport via proton symport, periplasmatic
   H+ [periplasm] + L-threonine [periplasm] <-> H+ [cytosol] + L-threonine [cytosol]

1039. beta-glucuronidase reaction product export thiomethyl-sulphoxide-conjugate-acetaminophen, periplasmatic
   thiomethyl-sulphoxide-conjugate-acetaminophen [cytosol] -> thiomethyl-sulphoxide-conjugate-acetaminophen [periplasm]

1040. thiomethyl-sulphoxide-conjugate-acetaminophen diffusion extracellular to periplasm
   thiomethyl-sulphoxide-conjugate-acetaminophen [extracellular space] <-> thiomethyl-sulphoxide-conjugate-acetaminophen [periplasm]

1041. Thymidine diffusion extracellular to periplasm
   Thymidine [extracellular space] <-> Thymidine [periplasm]

1042. Thymidine Transport in via Proton Symport Reversible, periplasmatic
   H+ [periplasm] + Thymidine [periplasm] <-> H+ [cytosol] + Thymidine [cytosol]

1043. Thymidine Transport in via Sodium Symport, periplasmatic
   Sodium [periplasm] + Thymidine [periplasm] -> Sodium [cytosol] + Thymidine [cytosol]

1044. beta-glucuronidase reaction product export Tolfenamic Acid 1A, periplasmatic
   Tolfenamic Acid 1A [cytosol] -> Tolfenamic Acid 1A [periplasm]

1045. Tolfenamic Acid 1A diffusion extracellular to periplasm
   Tolfenamic Acid 1A [extracellular space] <-> Tolfenamic Acid 1A [periplasm]

1046. beta-glucuronidase reaction product export Tolfenamic Acid 1B, periplasmatic
   Tolfenamic Acid 1B [cytosol] -> Tolfenamic Acid 1B [periplasm]

1047. Tolfenamic Acid 1B diffusion extracellular to periplasm
   Tolfenamic Acid 1B [extracellular space] <-> Tolfenamic Acid 1B [periplasm]

1048. beta-glucuronidase reaction product export Tolfenamic Acid 1X, periplasmatic
   Tolfenamic Acid 1X [cytosol] -> Tolfenamic Acid 1X [periplasm]

1049. Tolfenamic Acid 1X diffusion extracellular to periplasm
   Tolfenamic Acid 1X [extracellular space] <-> Tolfenamic Acid 1X [periplasm]

1050. beta-glucuronidase reaction product export Tolfenamic Acid 2A, periplasmatic
   Tolfenamic Acid 2A [cytosol] -> Tolfenamic Acid 2A [periplasm]

1051. Tolfenamic Acid 2A diffusion extracellular to periplasm
   Tolfenamic Acid 2A [extracellular space] <-> Tolfenamic Acid 2A [periplasm]

1052. beta-glucuronidase reaction product export Tolfenamic Acid 2, periplasmatic
   Tolfenamic Acid 2 [cytosol] -> Tolfenamic Acid 2 [periplasm]

1053. Tolfenamic Acid 2 diffusion extracellular to periplasm
   Tolfenamic Acid 2 [extracellular space] <-> Tolfenamic Acid 2 [periplasm]

1054. beta-glucuronidase reaction product export Tolfenamic Acid 3, periplasmatic
   Tolfenamic Acid 3 [cytosol] -> Tolfenamic Acid 3 [periplasm]

1055. Tolfenamic Acid 3 diffusion extracellular to periplasm
   Tolfenamic Acid 3 [extracellular space] <-> Tolfenamic Acid 3 [periplasm]

1056. beta-glucuronidase reaction product export Tolfenamic Acid 4, periplasmatic
   Tolfenamic Acid 4 [cytosol] -> Tolfenamic Acid 4 [periplasm]

1057. Tolfenamic Acid 4 diffusion extracellular to periplasm
   Tolfenamic Acid 4 [extracellular space] <-> Tolfenamic Acid 4 [periplasm]

1058. N-(2-Hydroxymethyl-3-Chlorophenyl)-Anthranilic Acid  diffusion extracellular to periplasm
   N-(2-Hydroxymethyl-3-Chlorophenyl)-Anthranilic Acid [extracellular space] <-> N-(2-Hydroxymethyl-3-Chlorophenyl)-Anthranilic Acid [periplasm]

1059. Glucuronate transport in via proton symport N-(2-Hydroxymethyl-3-Chlorophenyl)-Anthranilic Acid, periplasmatic
   H+ [periplasm] + N-(2-Hydroxymethyl-3-Chlorophenyl)-Anthranilic Acid [periplasm] -> H+ [cytosol] + N-(2-Hydroxymethyl-3-Chlorophenyl)-Anthranilic Acid [cytosol]

1060. N-(2-Hydroxymethyl-3-Chloro-4-Hydroxyphenyl)-Anthranilic Acid  diffusion extracellular to periplasm
   N-(2-Hydroxymethyl-3-Chloro-4-Hydroxyphenyl)-Anthranilic Acid [extracellular space] <-> N-(2-Hydroxymethyl-3-Chloro-4-Hydroxyphenyl)-Anthranilic Acid [periplasm]

1061. Glucuronate transport in via proton symport N-(2-Hydroxymethyl-3-Chloro-4-Hydroxyphenyl)-Anthranilic Acid, periplasmatic
   H+ [periplasm] + N-(2-Hydroxymethyl-3-Chloro-4-Hydroxyphenyl)-Anthranilic Acid [periplasm] -> H+ [cytosol] + N-(2-Hydroxymethyl-3-Chloro-4-Hydroxyphenyl)-Anthranilic Acid [cytosol]

1062. N-(2-Formyl-3-Chlorophenyl) Anthranilic Acid  diffusion extracellular to periplasm
   N-(2-Formyl-3-Chlorophenyl) Anthranilic Acid [extracellular space] <-> N-(2-Formyl-3-Chlorophenyl) Anthranilic Acid [periplasm]

1063. Glucuronate transport in via proton symport N-(2-Formyl-3-Chlorophenyl) Anthranilic Acid, periplasmatic
   H+ [periplasm] + N-(2-Formyl-3-Chlorophenyl) Anthranilic Acid [periplasm] -> H+ [cytosol] + N-(2-Formyl-3-Chlorophenyl) Anthranilic Acid [cytosol]

1064. Tolfenamic Acid M4A diffusion extracellular to periplasm
   Tolfenamic Acid M4A [extracellular space] <-> Tolfenamic Acid M4A [periplasm]

1065. Glucuronate transport in via proton symport Tolfenamic Acid M4A, periplasmatic
   H+ [periplasm] + Tolfenamic Acid M4A [periplasm] -> H+ [cytosol] + Tolfenamic Acid M4A [cytosol]

1066. N-(2-Methyl-3- Chloro-4-Hydroxyphenyl)-Anthranilic Acid  diffusion extracellular to periplasm
   N-(2-Methyl-3- Chloro-4-Hydroxyphenyl)-Anthranilic Acid [extracellular space] <-> N-(2-Methyl-3- Chloro-4-Hydroxyphenyl)-Anthranilic Acid [periplasm]

1067. Glucuronate transport in via proton symport N-(2-Methyl-3- Chloro-4-Hydroxyphenyl)-Anthranilic Acid, periplasmatic
   H+ [periplasm] + N-(2-Methyl-3- Chloro-4-Hydroxyphenyl)-Anthranilic Acid [periplasm] -> H+ [cytosol] + N-(2-Methyl-3- Chloro-4-Hydroxyphenyl)-Anthranilic Acid [cytosol]

1068. Tolfenamic Acid M5A diffusion extracellular to periplasm
   Tolfenamic Acid M5A [extracellular space] <-> Tolfenamic Acid M5A [periplasm]

1069. Glucuronate transport in via proton symport Tolfenamic Acid M5A, periplasmatic
   H+ [periplasm] + Tolfenamic Acid M5A [periplasm] -> H+ [cytosol] + Tolfenamic Acid M5A [cytosol]

1070. Tolfenamic Acid M5B diffusion extracellular to periplasm
   Tolfenamic Acid M5B [extracellular space] <-> Tolfenamic Acid M5B [periplasm]

1071. Glucuronate transport in via proton symport Tolfenamic Acid M5B, periplasmatic
   H+ [periplasm] + Tolfenamic Acid M5B [periplasm] -> H+ [cytosol] + Tolfenamic Acid M5B [cytosol]

1072. N-(2-Methyl-3-Chloro-5-Hydroxyphenyl)-Anthranilic Acid  diffusion extracellular to periplasm
   N-(2-Methyl-3-Chloro-5-Hydroxyphenyl)-Anthranilic Acid [extracellular space] <-> N-(2-Methyl-3-Chloro-5-Hydroxyphenyl)-Anthranilic Acid [periplasm]

1073. Glucuronate transport in via proton symport N-(2-Methyl-3-Chloro-5-Hydroxyphenyl)-Anthranilic Acid, periplasmatic
   H+ [periplasm] + N-(2-Methyl-3-Chloro-5-Hydroxyphenyl)-Anthranilic Acid [periplasm] -> H+ [cytosol] + N-(2-Methyl-3-Chloro-5-Hydroxyphenyl)-Anthranilic Acid [cytosol]

1074. beta-glucuronidase reaction product export N-(2-Methyl-3-Chloro-5-Hydroxyphenyl)-Anthranilic Acid, periplasmatic
   N-(2-Methyl-3-Chloro-5-Hydroxyphenyl)-Anthranilic Acid [cytosol] -> N-(2-Methyl-3-Chloro-5-Hydroxyphenyl)-Anthranilic Acid [periplasm]

1075. N-(2-Carboxy-3-Chlorophenyl)-Anthranilic Acid  diffusion extracellular to periplasm
   N-(2-Carboxy-3-Chlorophenyl)-Anthranilic Acid [extracellular space] <-> N-(2-Carboxy-3-Chlorophenyl)-Anthranilic Acid [periplasm]

1076. Glucuronate transport in via proton symport N-(2-Carboxy-3-Chlorophenyl)-Anthranilic Acid, periplasmatic
   H+ [periplasm] + N-(2-Carboxy-3-Chlorophenyl)-Anthranilic Acid [periplasm] -> H+ [cytosol] + N-(2-Carboxy-3-Chlorophenyl)-Anthranilic Acid [cytosol]

1077. N-(2-Methyl-3-Chloro-4-Metoxyphenyl)-Anthranilic Acid  diffusion extracellular to periplasm
   N-(2-Methyl-3-Chloro-4-Metoxyphenyl)-Anthranilic Acid [extracellular space] <-> N-(2-Methyl-3-Chloro-4-Metoxyphenyl)-Anthranilic Acid [periplasm]

1078. Glucuronate transport in via proton symport N-(2-Methyl-3-Chloro-4-Metoxyphenyl)-Anthranilic Acid, periplasmatic
   H+ [periplasm] + N-(2-Methyl-3-Chloro-4-Metoxyphenyl)-Anthranilic Acid [periplasm] -> H+ [cytosol] + N-(2-Methyl-3-Chloro-4-Metoxyphenyl)-Anthranilic Acid [cytosol]

1079. beta-glucuronidase reaction product export Tolfenamic Acid, periplasmatic
   Tolfenamic Acid [cytosol] -> Tolfenamic Acid [periplasm]

1080. Tolfenamic Acid diffusion extracellular to periplasm
   Tolfenamic Acid [extracellular space] <-> Tolfenamic Acid [periplasm]

1081. Telmisartan Glucuronide diffusion extracellular to periplasm
   Telmisartan Glucuronide [extracellular space] <-> Telmisartan Glucuronide [periplasm]

1082. Glucuronate transport in via proton symport Telmisartan Glucuronide, periplasmatic
   H+ [periplasm] + Telmisartan Glucuronide [periplasm] -> H+ [cytosol] + Telmisartan Glucuronide [cytosol]

1083. beta-glucuronidase reaction product export Telmisartan, periplasmatic
   Telmisartan [cytosol] -> Telmisartan [periplasm]

1084. Telmisartan diffusion extracellular to periplasm
   Telmisartan [extracellular space] <-> Telmisartan [periplasm]

1085. beta-glucuronidase reaction product export thiomethyl-conjugate-acetaminophen, periplasmatic
   thiomethyl-conjugate-acetaminophen [cytosol] -> thiomethyl-conjugate-acetaminophen [periplasm]

1086. thiomethyl-conjugate-acetaminophen diffusion extracellular to periplasm
   thiomethyl-conjugate-acetaminophen [extracellular space] <-> thiomethyl-conjugate-acetaminophen [periplasm]

1087. Trimethylamine N-oxide diffusion extracellular to periplasm
   Trimethylamine N-oxide [extracellular space] <-> Trimethylamine N-oxide [periplasm]

1088. trimethylamine diffusion extracellular to periplasm
   trimethylamine [extracellular space] <-> trimethylamine [periplasm]

1089. Tolcapone N-Acetyl Amino Glucuronide diffusion extracellular to periplasm
   Tolcapone N-Acetyl Amino Glucuronide [extracellular space] <-> Tolcapone N-Acetyl Amino Glucuronide [periplasm]

1090. Glucuronate transport in via proton symport Tolcapone N-Acetyl Amino Glucuronide, periplasmatic
   H+ [periplasm] + Tolcapone N-Acetyl Amino Glucuronide [periplasm] -> H+ [cytosol] + Tolcapone N-Acetyl Amino Glucuronide [cytosol]

1091. beta-glucuronidase reaction product export Tolcapone N-Acetyl Amino Metabolite, periplasmatic
   Tolcapone N-Acetyl Amino Metabolite [cytosol] -> Tolcapone N-Acetyl Amino Metabolite [periplasm]

1092. Tolcapone N-Acetyl Amino Metabolite diffusion extracellular to periplasm
   Tolcapone N-Acetyl Amino Metabolite [extracellular space] <-> Tolcapone N-Acetyl Amino Metabolite [periplasm]

1093. Tolcapone Amine Glucuronide diffusion extracellular to periplasm
   Tolcapone Amine Glucuronide [extracellular space] <-> Tolcapone Amine Glucuronide [periplasm]

1094. Glucuronate transport in via proton symport Tolcapone Amine Glucuronide, periplasmatic
   H+ [periplasm] + Tolcapone Amine Glucuronide [periplasm] -> H+ [cytosol] + Tolcapone Amine Glucuronide [cytosol]

1095. beta-glucuronidase reaction product export Tolcapone Amine Derivative, periplasmatic
   Tolcapone Amine Derivative [cytosol] -> Tolcapone Amine Derivative [periplasm]

1096. Tolcapone Amine Derivative diffusion extracellular to periplasm
   Tolcapone Amine Derivative [extracellular space] <-> Tolcapone Amine Derivative [periplasm]

1097. Tolcapone 3-Beta-D-Glucuronide diffusion extracellular to periplasm
   Tolcapone 3-Beta-D-Glucuronide [extracellular space] <-> Tolcapone 3-Beta-D-Glucuronide [periplasm]

1098. Glucuronate transport in via proton symport Tolcapone 3-Beta-D-Glucuronide, periplasmatic
   H+ [periplasm] + Tolcapone 3-Beta-D-Glucuronide [periplasm] -> H+ [cytosol] + Tolcapone 3-Beta-D-Glucuronide [cytosol]

1099. beta-glucuronidase reaction product export Tolcapone?Ñ?è, periplasmatic
   Tolcapone [cytosol] -> Tolcapone [periplasm]

1100. Tolcapone?Ñ?è diffusion extracellular to periplasm
   Tolcapone [extracellular space] <-> Tolcapone [periplasm]

1101. beta-glucuronidase reaction product export Tempol Hydroxylamine, periplasmatic
   Tempol Hydroxylamine [cytosol] -> Tempol Hydroxylamine [periplasm]

1102. Tempol Hydroxylamine diffusion extracellular to periplasm
   Tempol Hydroxylamine [extracellular space] <-> Tempol Hydroxylamine [periplasm]

1103. Tempol 1-O-Glucuronide And 4-O-Glucoside diffusion extracellular to periplasm
   Tempol 1-O-Glucuronide And 4-O-Glucoside [extracellular space] <-> Tempol 1-O-Glucuronide And 4-O-Glucoside [periplasm]

1104. Glucuronate transport in via proton symport Tempol 1-O-Glucuronide And 4-O-Glucoside, periplasmatic
   H+ [periplasm] + Tempol 1-O-Glucuronide And 4-O-Glucoside [periplasm] -> H+ [cytosol] + Tempol 1-O-Glucuronide And 4-O-Glucoside [cytosol]

1105. Tempol 4-O-Glucuronide diffusion extracellular to periplasm
   Tempol 4-O-Glucuronide [extracellular space] <-> Tempol 4-O-Glucuronide [periplasm]

1106. Glucuronate transport in via proton symport Tempol 4-O-Glucuronide, periplasmatic
   H+ [periplasm] + Tempol 4-O-Glucuronide [periplasm] -> H+ [cytosol] + Tempol 4-O-Glucuronide [cytosol]

1107. beta-glucuronidase reaction product export Tempol 4-O-Glucoside, periplasmatic
   Tempol 4-O-Glucoside [cytosol] -> Tempol 4-O-Glucoside [periplasm]

1108. Tempol 4-O-Glucoside diffusion extracellular to periplasm
   Tempol 4-O-Glucoside [extracellular space] <-> Tempol 4-O-Glucoside [periplasm]

1109. Trehalose diffusion extracellular to periplasm
   Trehalose [extracellular space] <-> Trehalose [periplasm]

1110. trehalose transport via PEP:Pyr PTS, periplasmatic, EC 2.7.1.69
   Phosphoenolpyruvate [cytosol] + Trehalose [periplasm] -> Pyruvate [cytosol] + alpha,alpha-Trehalose 6-phosphate [cytosol]

1111. L-tryptophan diffusion extracellular to periplasm
   L-tryptophan [extracellular space] <-> L-tryptophan [periplasm]

1112. L-tryptophan reversible transport via proton symport, periplasmatic
   H+ [periplasm] + L-tryptophan [periplasm] <-> H+ [cytosol] + L-tryptophan [cytosol]

1113. thiomethyl-sulphoxide-acetaminophen-glucuronide diffusion extracellular to periplasm
   thiomethyl-sulphoxide-acetaminophen-glucuronide [extracellular space] <-> thiomethyl-sulphoxide-acetaminophen-glucuronide [periplasm]

1114. Glucuronate transport in via proton symport thiomethyl-sulphoxide-acetaminophen-glucuronide, periplasmatic
   H+ [periplasm] + thiomethyl-sulphoxide-acetaminophen-glucuronide [periplasm] -> H+ [cytosol] + thiomethyl-sulphoxide-acetaminophen-glucuronide [cytosol]

1115. thiosulfate(2-) diffusion extracellular to periplasm
   thiosulfate(2-) [extracellular space] <-> thiosulfate(2-) [periplasm]

1116. thiosulfate transport via ABC system, periplasmatic, EC 3.6.3.25
   ATP [cytosol] + H2O [cytosol] + thiosulfate(2-) [periplasm] -> ADP [cytosol] + H+ [cytosol] + phosphate [cytosol] + thiosulfate(2-) [cytosol]

1117. tetradecanoate (n-C14:0) diffusion extracellular to periplasm
   tetradecanoate (n-C14:0) [extracellular space] <-> tetradecanoate (n-C14:0) [periplasm]

1118. Tetradecanoate transport via proton symport, periplasmatic
   H+ [periplasm] + tetradecanoate (n-C14:0) [periplasm] -> H+ [cytosol] + tetradecanoate (n-C14:0) [cytosol]

1119. L-tyrosine diffusion extracellular to periplasm
   L-tyrosine [extracellular space] <-> L-tyrosine [periplasm]

1120. L-tyrosine reversible transport via proton symport, periplasmatic
   H+ [periplasm] + L-tyrosine [periplasm] <-> H+ [cytosol] + L-tyrosine [cytosol]

1121. uracil diffusion extracellular to periplasm
   uracil [extracellular space] <-> uracil [periplasm]

1122. uracil transport in via proton symport, periplasmatic
   H+ [periplasm] + uracil [periplasm] -> H+ [cytosol] + uracil [cytosol]

1123. Uridine diffusion extracellular to periplasm
   Uridine [extracellular space] <-> Uridine [periplasm]

1124. Uridine Transport in via Proton Symport Reversible, periplasmatic
   H+ [periplasm] + Uridine [periplasm] <-> H+ [cytosol] + Uridine [cytosol]

1125. Uridine Transport in via Sodium Symport, periplasmatic
   Sodium [periplasm] + Uridine [periplasm] -> Sodium [cytosol] + Uridine [cytosol]

1126. L-valine diffusion extracellular to periplasm
   L-valine [extracellular space] <-> L-valine [periplasm]

1127. L-valine transport via ABC system, periplasmatic
   ATP [cytosol] + H2O [cytosol] + L-valine [periplasm] -> ADP [cytosol] + H+ [cytosol] + phosphate [cytosol] + L-valine [cytosol]

1128. L-valine reversible transport via proton symport, periplasmatic
   H+ [periplasm] + L-valine [periplasm] <-> H+ [cytosol] + L-valine [cytosol]

1129. Xanthine diffusion extracellular to periplasm
   Xanthine [extracellular space] <-> Xanthine [periplasm]

1130. xanthine transport in via proton symport, periplasmatic
   H+ [periplasm] + Xanthine [periplasm] -> H+ [cytosol] + Xanthine [cytosol]

1131. xanthosine diffusion extracellular to periplasm
   xanthosine [extracellular space] <-> xanthosine [periplasm]

1132. Xanthosine transport via proton symport (periplasm), periplasmatic
   H+ [periplasm] + xanthosine [periplasm] <-> H+ [cytosol] + xanthosine [cytosol]

1133. aldehydo-D-xylose diffusion extracellular to periplasm
   aldehydo-D-xylose [extracellular space] <-> aldehydo-D-xylose [periplasm]

1134. D-xylose transport via ABC system, periplasmatic
   ATP [cytosol] + H2O [cytosol] + aldehydo-D-xylose [periplasm] -> ADP [cytosol] + H+ [cytosol] + phosphate [cytosol] + aldehydo-D-xylose [cytosol]

1135. D-Xylose Reversible Transport, periplasmatic
   aldehydo-D-xylose [periplasm] <-> aldehydo-D-xylose [cytosol]

1136. Zinc diffusion extracellular to periplasm
   Zinc [extracellular space] <-> Zinc [periplasm]

1137. zinc transport via ABC system, periplasmatic, EC 3.6.3.5
   ATP [cytosol] + H2O [cytosol] + Zinc [periplasm] -> ADP [cytosol] + H+ [cytosol] + phosphate [cytosol] + Zinc [cytosol]